199.901 (emmamglass/PATHGENN): Propanoate metabolism
Organism: Campylobacter concisus
5 reactions and 6 genes.
The model file names no subsystems; reactions are grouped by the subsystem or pathway that their identifiers have in BiGG, VMH, KEGG or MetaCyc, so a group may be only a fragment of its pathway.
Gene identifiers with a prefix, such as ccv:CCV52592_2016, appear to be sequence matches in KEGG and can belong to other species.

- 2-Oxopropanal + NADPH + H+ <=> Acetol + NADP in the cytosol. R02528 (EC 1.1.1.-), encoded by ccv:CCV52592_2016 or cco:CCC13826_1900.
- Propionyl-CoA + Phosphate <=> Propionyl phosphate + CoA in the cytosol. PTAALT-RXN (EC 2.3.1.-, 2.3.1.222, 2.3.1.8), encoded by cco:CCC13826_0103.
- Propionate + ATP <=> ADP + Propionyl phosphate in the cytosol. ATP:propanoate phosphotransferase (EC 2.7.2.1, 2.7.2.15), encoded by cco:CCC13826_0104.
- 1-Aminocyclopropane-1-carboxylate + H2O <=> 2-Oxobutyrate + NH3 in the cytosol. 1-Aminocyclopropane-1-Carboxylate Deaminase (EC 3.5.99.7, 4.1.99.4-), encoded by cco:CCC13826_2073.
- cis-2-Methylaconitate + H2O <=> Methylisocitrate in the cytosol. 2-Methylisocitrate Dehydratase (EC 4.2.1.99), encoded by cco:CCC13826_1408.

Genes: ccv:CCV52592_2016, cco:CCC13826_1900, cco:CCC13826_0103, cco:CCC13826_2073, cco:CCC13826_1408, cco:CCC13826_0104